myb71 (jotech/gapseq): chlorosalicylate degradation
Organism: an organism or community that the file does not name
3 reactions and 18 genes.

reaction | equation | compartment | EC | gene rule | PMID
3-oxoadipate:NAD+ oxidoreductase | H+ + NADH + Maleylacetate → NAD + 3-Oxoadipate | cytosol | 1.3.1.32 | MYb71_1_209 or MYb71_1_2136 or MYb71_1_215 or MYb71_1_2166 or MYb71_1_2357 or MYb71_1_2579 or MYb71_1_410 or MYb71_1_601 or MYb71_1_948 or MYb71_2_1016 or MYb71_2_1409 or MYb71_2_1903 or MYb71_2_2012 or MYb71_2_2113 or MYb71_2_260 or MYb71_2_451 or MYb71_2_757 or MYb71_2_917 | -
3-oxoadipate:NADP+ oxidoreductase | H+ + NADPH + Maleylacetate → NADP + 3-Oxoadipate | cytosol | 1.3.1.32 | MYb71_1_209 or MYb71_1_2136 or MYb71_1_215 or MYb71_1_2166 or MYb71_1_2357 or MYb71_1_2579 or MYb71_1_410 or MYb71_1_601 or MYb71_1_948 or MYb71_2_1016 or MYb71_2_1409 or MYb71_2_1903 or MYb71_2_2012 or MYb71_2_2113 or MYb71_2_260 or MYb71_2_451 or MYb71_2_757 or MYb71_2_917 | -
maleylacetate reductase | H+ + NADH + 5-Methylmaleylacetate → NAD + 2-Methyl-3-oxoadipate | cytosol | 1.3.1.32 | MYb71_1_209 or MYb71_1_2136 or MYb71_1_215 or MYb71_1_2166 or MYb71_1_2357 or MYb71_1_2579 or MYb71_1_410 or MYb71_1_601 or MYb71_1_948 or MYb71_2_1016 or MYb71_2_1409 or MYb71_2_1903 or MYb71_2_2012 or MYb71_2_2113 or MYb71_2_260 or MYb71_2_451 or MYb71_2_757 or MYb71_2_917 | -